# Citrate cycle (TCA cycle) - Blochmannia endosymbiont of Camponotus modoc
KEGG pathway bem00020
Organism: Blochmannia endosymbiont of Camponotus modoc (Prokaryotes > Bacteria > Enterobacteria > Blochmanniella)
Projected from a reference pathway through KEGG orthologs, so not all of it need apply to this organism.
Class: Metabolism > Carbohydrate metabolism

The citrate cycle (TCA cycle, Krebs cycle) is an important aerobic pathway for the final steps of the oxidation of carbohydrates and fatty acids. The cycle starts with acetyl-CoA, the activated form of acetate, derived from glycolysis and pyruvate oxidation for carbohydrates and from beta oxidation of fatty acids. The two-carbon acetyl group in acetyl-CoA is transferred to the four-carbon compound of oxaloacetate to form the six-carbon compound of citrate. In a series of reactions two carbons in citrate are oxidized to CO2 and the reaction pathway supplies NADH for use in the oxidative phosphorylation and other metabolic processes. The pathway also supplies important precursor metabolites including 2-oxoglutarate. At the end of the cycle the remaining four-carbon part is transformed back to oxaloacetate. According to the genome sequence data, many organisms seem to lack genes for the full cycle, but contain genes for specific segments.

Citrate cycle, second carbon oxidation, 2-oxoglutarate => oxaloacetate (module M00011, complete in this genome)
1) 2-Oxoglutarate + Enzyme N6-(lipoyl)lysine => [Dihydrolipoyllysine-residue succinyltransferase] S-succinyldihydrolipoyllysine. 2-Oxoglutarate + Thiamin diphosphate <=> 3-Carboxy-1-hydroxypropyl-ThPP + CO2 (R00621, EC 1.2.4.2). Catalysed by 2-oxoglutarate dehydrogenase E1 component: M9396_00755. Then: 3-Carboxy-1-hydroxypropyl-ThPP + Enzyme N6-(lipoyl)lysine <=> [Dihydrolipoyllysine-residue succinyltransferase] S-succinyldihydrolipoyllysine + Thiamin diphosphate (R03316, EC 1.2.4.2). Catalysed by 2-oxoglutarate dehydrogenase E1 component: M9396_00755. Alternatively: 2-Oxoglutarate + Enzyme N6-(lipoyl)lysine <=> [Dihydrolipoyllysine-residue succinyltransferase] S-succinyldihydrolipoyllysine + CO2 (R01700, EC 1.2.4.2). Catalysed by 2-oxoglutarate dehydrogenase E1 component: M9396_00755.
2) [Dihydrolipoyllysine-residue succinyltransferase] S-succinyldihydrolipoyllysine <=> Succinyl-CoA + Enzyme N6-(dihydrolipoyl)lysine. Succinyl-CoA + Enzyme N6-(dihydrolipoyl)lysine <=> CoA + [Dihydrolipoyllysine-residue succinyltransferase] S-succinyldihydrolipoyllysine (R02570, EC 2.3.1.61). Catalysed by 2-oxoglutarate dehydrogenase E2 component (dihydrolipoamide succinyltransferase): odhB (M9396_00750).
3) Enzyme N6-(dihydrolipoyl)lysine <=> Enzyme N6-(lipoyl)lysine. Enzyme N6-(dihydrolipoyl)lysine + NAD+ <=> Enzyme N6-(lipoyl)lysine + NADH + H+ (R07618, EC 1.8.1.4). Catalysed by dihydrolipoyl dehydrogenase: lpdA (M9396_01685).
4) Succinyl-CoA <=> Succinate. ATP + Succinate + CoA <=> ADP + Orthophosphate + Succinyl-CoA (R00405, EC 6.2.1.5). Catalysed by succinyl-CoA synthetase alpha subunit: sucD (M9396_00740); succinyl-CoA synthetase beta subunit: sucC (M9396_00745).
5) Succinate <=> Fumarate. Quinone + Succinate <=> Hydroquinone + Fumarate (R02164, EC 1.3.5.1). Catalysed by succinate dehydrogenase flavoprotein subunit: sdhA (M9396_00765); succinate dehydrogenase iron-sulfur subunit: M9396_00760; succinate dehydrogenase cytochrome b subunit: sdhC (M9396_00775); succinate dehydrogenase membrane anchor subunit: sdhD (M9396_00770).
6) Fumarate <=> (S)-Malate. (S)-Malate <=> Fumarate + H2O (R01082, EC 4.2.1.2). Catalysed by fumarate hydratase, class II: fumC (M9396_00540).
7) (S)-Malate => Oxaloacetate. (S)-Malate + Quinone <=> Oxaloacetate + Hydroquinone (R00361, EC 1.1.5.4). Catalysed by malate dehydrogenase (quinone): mqo (M9396_03030).

Pyruvate oxidation, pyruvate => acetyl-CoA (module M00307, complete in this genome)
1) Pyruvate + Thiamin diphosphate => 2-(alpha-Hydroxyethyl)thiamine diphosphate. Pyruvate + Thiamin diphosphate <=> 2-(alpha-Hydroxyethyl)thiamine diphosphate + CO2 (R00014, EC 1.2.4.1). Catalysed by pyruvate dehydrogenase E1 component: aceE (M9396_01675).
2) 2-(alpha-Hydroxyethyl)thiamine diphosphate + Enzyme N6-(lipoyl)lysine <=> [Dihydrolipoyllysine-residue acetyltransferase] S-acetyldihydrolipoyllysine + Thiamin diphosphate (R03270, EC 1.2.4.1). Catalysed by pyruvate dehydrogenase E1 component: aceE.
3) [Dihydrolipoyllysine-residue acetyltransferase] S-acetyldihydrolipoyllysine <=> Acetyl-CoA + Enzyme N6-(dihydrolipoyl)lysine. Acetyl-CoA + Enzyme N6-(dihydrolipoyl)lysine <=> CoA + [Dihydrolipoyllysine-residue acetyltransferase] S-acetyldihydrolipoyllysine (R02569, EC 2.3.1.12). Catalysed by pyruvate dehydrogenase E2 component (dihydrolipoyllysine-residue acetyltransferase): aceF (M9396_01680).
- Alternative to steps 1-3: Pyruvate => Acetyl-CoA. Pyruvate + CoA + NAD+ <=> Acetyl-CoA + CO2 + NADH + H+ (R00209, EC 1.2.1.104). Catalysed by pyruvate dehydrogenase E1 component: aceE; dihydrolipoyl dehydrogenase: lpdA; pyruvate dehydrogenase E2 component (dihydrolipoyllysine-residue acetyltransferase): aceF.
4) Enzyme N6-(dihydrolipoyl)lysine <=> Enzyme N6-(lipoyl)lysine. Reaction R07618 (lpdA), as in step 3 of module M00011.

Modules complete in this genome
- Citrate cycle, second carbon oxidation, 2-oxoglutarate => oxaloacetate (M00011)
- Pyruvate oxidation, pyruvate => acetyl-CoA (M00307)
